One subsystem of SRR9206431.asm1 (Gibbons-Lab/2021_microbiome_course_data), a genome-scale metabolic model of an organism or community that the file does not name: 7 reactions and 6 genes.
The model file names no subsystems; reactions are grouped by the subsystem or pathway that their identifiers have in BiGG, VMH, KEGG or MetaCyc, so a group may be only a fragment of its pathway.

- 4-Aminobutanoate [periplasm] + ATP [cytosol] + H2O [cytosol] → 4-Aminobutanoate [cytosol] + ADP [cytosol] + H+ [cytosol] + Phosphate [cytosol]. GABA transport via ABC system  periplasm, encoded by k141_12_13.
- L-alanine-L-glutamate [periplasm] + ATP [cytosol] + H2O [cytosol] → L-alanine-L-glutamate [cytosol] + ADP [cytosol] + H+ [cytosol] + Phosphate [cytosol]. L Alaninylglutamate  LalaLglu  transport via ABC system  periplasm, encoded by k141_46_25.
- ATP [cytosol] + L-Carnosine [periplasm] + H2O [cytosol] → ADP [cytosol] + L-Carnosine [cytosol] + H+ [cytosol] + Phosphate [cytosol]. Carnosine transport via ABC system  periplasm, encoded by k141_46_25.
- ATP [cytosol] + H2O [cytosol] + Phenylacetaldehyde [periplasm] → ADP [cytosol] + H+ [cytosol] + Phenylacetaldehyde [cytosol] + Phosphate [cytosol]. Phenylacetaldehyde transport via ABC system  periplasm, encoded by k141_79_8.
- ATP [cytosol] + H2O [cytosol] + Phenethylamine [periplasm] → ADP [cytosol] + H+ [cytosol] + Phenethylamine [cytosol] + Phosphate [cytosol]. Phenyl ethylamine transport via ABC system  periplasm, encoded by k141_79_8.
- ATP [cytosol] + H2O [cytosol] + Siroheme [periplasm] → ADP [cytosol] + H+ [cytosol] + Phosphate [cytosol] + Siroheme [cytosol]. Siroheme transport via ABC system  periplasm to cytosol, encoded by k141_112_4 and k141_58_30.
- ATP [cytosol] + H2O [cytosol] + Urea [periplasm] → ADP [cytosol] + H+ [cytosol] + Phosphate [cytosol] + Urea [cytosol]. Urea transport via ABC system (periplasm), encoded by k141_66_165.

Subsystem: Transport, ABC system